Phospholipid Biosynthesis CL(18:1(9Z)/15:0cycw5/18:1(9Z)/16:0) (SMP0001547, PW001532)

Organism: Escherichia coli
Category: Metabolite Pathway / Metabolic

Summary
Phospholipids are membrane components in E. coli. The major phospholipids of E. coli are phosphatidylethanolamine, phosphatidylglycerol, and cardiolipin. All phospholipids contain sn-glycerol-3-phosphate esterified with fatty acids at the sn-1 and sn-2 positions. The reaction starts from a glycerone phosphate (dihydroxyacetone phosphate) produced in glycolysis. The glycerone phosphate is transformed into an sn-glycerol 3-phosphate (glycerol 3 phosphate) by NADPH-driven glycerol-3-phosphate dehydrogenase. sn-Glycerol 3-phosphate is transformed to a 1-acyl-sn-glycerol 3-phosphate (lysophosphatidic acid). This can be achieved by an sn-glycerol-3-phosphate acyltransferase that interacts either with a long-chain acyl-CoA or with an acyl-[acp]. The 1-acyl-sn-glycerol 3-phosphate is transformed into a 1,2-diacyl-sn-glycerol 3-phosphate (phosphatidic acid) through a 1-acylglycerol-3-phosphate O-acyltransferase. This compound is then converted into a CPD-diacylglycerol through a CTP phosphatidate cytididyltransferase. CPD-diacylglycerol can be transformed either into an L-1-phosphatidylserine or an L-1-phosphatidylglycerol-phosphate through a phosphatidylserine synthase or a phosphatidylglycerophosphate synthase, respectively. The L-1-phosphatidylserine transforms into L-1-phosphatidylethanolamine through a phosphatidylserine decarboxylase. On the other hand, L-1-phosphatidylglycerol-phosphate gets transformed into an L-1-phosphatidyl-glycerol through a phosphatidylglycerophosphatase. These 2 products combine to produce a cardiolipin and an ethanolamine. The L-1 phosphatidyl-glycerol can also interact with cardiolipin synthase resulting in a glycerol and a cardiolipin.

Proteins
1-acyl-sn-glycerol-3-phosphate acyltransferase (plsC, P26647); Glycerol-3-phosphate dehydrogenase [NAD(P)+] (gpsA, P0A6S7); Phosphatidylglycerophosphatase A (pgpA, P18200); CDP-diacylglycerol--serine O-phosphatidyltransferase (pssA, P23830); Acyl carrier protein (acpP, P0A6A8); Glycerol-3-phosphate acyltransferase (plsB, P0A7A7); CDP-diacylglycerol--glycerol-3-phosphate 3-phosphatidyltransferase (pgsA, P0ABF8); cardiolipin synthase c (clsC, P75919); Phosphatidate cytidylyltransferase (cdsA, P0ABG1); Phosphatidylglycerophosphatase B (pgpB, P0A924)

Metabolites
CDP-DG(19:1(9Z)/18:1(9Z)); CL(18:1(9Z)/15:0cyclo/18:1(9Z)/16:0); Coenzyme A; Cytidine monophosphate; Cytidine triphosphate; DG(19:1(9Z)/18:1(9Z)/0:0); Dihydroxyacetone phosphate; Ethanolamine; Glycerol 3-phosphate; Hydrogen Ion; L-Serine; LPA(18:1(9Z)/0:0); NADP; NADPH; Octadecenoyl-CoA (N-C18:1CoA); PE(15:0/16:0); PG(18:1(9Z)/18:1(9Z)); PGP(18:1(9Z)/18:1(9Z)); PS(19:iso/18:1(9Z)); Phosphate; Pyrophosphate; Stearoyl-CoA; Water

Reactions and transport
1. Dihydroxyacetone phosphate + Hydrogen Ion + NADPH => NADP + Glycerol 3-phosphate; catalyst: glycerol-3-phosphate dehydrogenase (aerobic) (gpsA); EC 1.1.1.94
2. Acyl carrier protein (acpP) + Glycerol 3-phosphate => Acyl carrier protein (acpP) + LPA(18:1(9Z)/0:0); catalyst: Glycerol-3-phosphate acyltransferase (plsB)
3. LPA(18:1(9Z)/0:0) + Stearoyl-CoA => Coenzyme A + DG(19:1(9Z)/18:1(9Z)/0:0); catalyst: 1-acyl-sn-glycerol-3-phosphate acyltransferase (plsC)
4. Cytidine triphosphate + Hydrogen Ion + DG(19:1(9Z)/18:1(9Z)/0:0) => CDP-DG(19:1(9Z)/18:1(9Z)) + Pyrophosphate; catalyst: Phosphatidate cytidylyltransferase (cdsA)
5. CDP-DG(19:1(9Z)/18:1(9Z)) + Glycerol 3-phosphate => Cytidine monophosphate + Hydrogen Ion + PGP(18:1(9Z)/18:1(9Z)); catalyst: CDP-diacylglycerol--glycerol-3-phosphate 3-phosphatidyltransferase (pgsA)
6. Water + PGP(18:1(9Z)/18:1(9Z)) => PG(18:1(9Z)/18:1(9Z)) + Phosphate; catalyst: phosphatidylglycerophosphatase (pgpB, pgpA)
7. PG(18:1(9Z)/18:1(9Z)) + PE(15:0/16:0) => Ethanolamine + CL(18:1(9Z)/15:0cyclo/18:1(9Z)/16:0); catalyst: cardiolipin synthase c (clsC)
8. CDP-DG(19:1(9Z)/18:1(9Z)) + L-Serine => Cytidine monophosphate + Hydrogen Ion + PS(19:iso/18:1(9Z)); catalyst: CDP-diacylglycerol--serine O-phosphatidyltransferase (pssA)
9. Acyl carrier protein (acpP) + LPA(18:1(9Z)/0:0) => Acyl carrier protein (acpP) + DG(19:1(9Z)/18:1(9Z)/0:0); catalyst: 1-acyl-sn-glycerol-3-phosphate acyltransferase (plsC)
10. Octadecenoyl-CoA (N-C18:1CoA) + Glycerol 3-phosphate => Coenzyme A + LPA(18:1(9Z)/0:0); catalyst: Glycerol-3-phosphate acyltransferase (plsB)

Linked pathways
glycolysis and pyruvate dehydrogenase (SMP00807)

References
PMID 26443744, PMID 8041620, PMID 9278503, PMID 16738553, PMID 10074094, PMID 6251087, PMID 6997313, PMID 1557036, PMID 2995358, PMID 2002065, PMID 9205837, PMID 3042771, PMID 7610040, PMID 3003065, PMID 8195097, PMID 9097040, PMID 2846511, PMID 8940025